Pyrimidine metabolism in Burkholderia pseudomallei (strain 668)
Subsystem of Path2Models BMID000000141060, a genome-scale metabolic model of Burkholderia pseudomallei (strain 668). It holds 64 reactions and 82 genes.
The model assigns no subsystems; reactions are grouped by the KEGG pathway of their KEGG reaction, so a group may be only a fragment of its pathway. Arrows are two-way because the pipeline did not curate directions.

1. ATP:UMP phosphotransferase, EC 2.7.4.14, 2.7.4.22, 2.7.4.25, 2.7.4.4
   UDP + ADP <-> ATP + UMP(2-)  (intracellular)
   Genes: BURPS668_2435 or BURPS668_2883 or MetaCyc_GJ9C_2429_MONOMER or MetaCyc_GJ9C_2877_MONOMER
   KEGG R00158

2. UMP:diphosphate phospho-alpha-D-ribosyltransferase, EC 2.4.2.9
   uracil + 5-phosphoribosyl diphosphate <-> diphosphate(3-) + UMP(2-)  (intracellular)
   Genes: BURPS668_1233 or BURPS668_3110 or MetaCyc_GJ9C_1231_MONOMER or MetaCyc_GJ9C_3103_MONOMER
   KEGG R00966

3. Orotidine-5'-phosphate:diphosphate phospho-alpha-D-ribosyl-transferase, EC 2.4.2.10
   orotate + 5-phosphoribosyl diphosphate <-> diphosphate(3-) + orotidine 5'-phosphate(3-)  (intracellular)
   Genes: BURPS668_3789 or MetaCyc_GJ9C_3781_MONOMER
   KEGG R01870

4. orotidine-5'-phosphate carboxy-lyase (UMP-forming), EC 4.1.1.23
   H(+) + orotidine 5'-phosphate(3-) <-> CO(2) + UMP(2-)  (intracellular)
   Genes: BURPS668_3443 or MetaCyc_GJ9C_3436_MONOMER
   KEGG R00965

5. N-Carbamoyl-beta-alanine amidohydrolase, EC 3.5.1.6
   2 H(+) + H2O + N-carbamoyl-beta-alaninate <-> CO(2) + beta-alanine zwitterion + NH4(+)  (intracellular)
   Genes: BURPS668_A1769
   KEGG R00905

6. 3-Ureidoisobutyrate amidohydrolase, EC 3.5.1.6
   2 H(+) + 3-ureido-isobutyrate + H2O <-> CO(2) + NH4(+) + 3-aminoisobutyric acid  (intracellular)
   Genes: BURPS668_A1769
   KEGG R04666

7. CTP aminohydrolase, EC 3.5.4.13
   H(+) + H2O + CTP(3-) <-> UTP (3-) + NH4(+)  (intracellular)
   Genes: BURPS668_1057
   KEGG R00568

8. UTP:ammonia ligase (ADP-forming), EC 6.3.4.2
   2 H(+) + CTP(3-) + ADP + phosphate <-> UTP (3-) + NH4(+) + ATP  (intracellular)
   Genes: BURPS668_2579
   KEGG R00571

9. Cytidine aminohydrolase, EC 3.5.4.5
   H(+) + H2O + cytidine <-> NH4(+) + uridine  (intracellular)
   Genes: BURPS668_A2803 or MetaCyc_GJ9C_139_MONOMER or MetaCyc_GJ9C_2388_MONOMER or MetaCyc_GJ9C_6722_MONOMER
   KEGG R01878

10. Cytosine aminohydrolase, EC 3.5.4.1
   H(+) + H2O + cytosine <-> NH4(+) + uracil  (intracellular)
   Genes: BURPS668_A1120 or MetaCyc_GJ9C_5088_MONOMER
   KEGG R00974

11. dCTP aminohydrolase, EC 3.5.4.13, 3.5.4.14
   H(+) + H2O + dCTP(3-) <-> NH4(+) + dUTP(3-)  (intracellular)
   Genes: BURPS668_1057 or MetaCyc_GJ9C_1056_MONOMER
   KEGG R02325

12. 2'-Deoxyuridine 5'-triphosphate:oxydized-thioredoxin 2'-oxidoreductase, EC 1.17.4.2
   thioredoxin disulfide + H2O + dUTP(3-) <-> UTP (3-) + thioredoxin  (intracellular)
   Genes: BURPS668_2685
   KEGG R02023

13. 2'-Deoxyuridine 5'-diphosphate:oxidized-thioredoxin 2'-oxidoreductase, EC 1.17.4.1
   thioredoxin + UDP <-> thioredoxin disulfide + H2O + dUDP  (intracellular)
   Genes: BURPS668_3473 or BURPS668_3474 or BURPS668_A0741 or BURPS668_A3210 or MetaCyc_GJ9C_4722_MONOMER or MetaCyc_GJ9C_7115_MONOMER or MetaCyc_GJ9C_3466_MONOMER or MetaCyc_GJ9C_3467_MONOMER
   KEGG R02018

14. ATP:dUDP phosphotransferase, EC 2.7.4.6
   H(+) + ATP + dUDP <-> dUTP(3-) + ADP  (intracellular)
   Genes: BURPS668_2193 or MetaCyc_GJ9C_2187_MONOMER
   KEGG R02331

15. dUTP nucleotidohydrolase, EC 3.6.1.19, 3.6.1.23
   H2O + dUTP(3-) <-> H(+) + diphosphate(3-) + dUMP  (intracellular)
   Genes: BURPS668_0964 or BURPS668_2952 or MetaCyc_GJ9C_963_MONOMER
   KEGG R02100

16. ATP:dUMP phosphotransferase, EC 2.7.4.14, 2.7.4.22, 2.7.4.25, 2.7.4.4, 2.7.4.9, 2.7.4.-
   dUDP + ADP <-> dUMP + ATP  (intracellular)
   Genes: BURPS668_2281
   KEGG R02098

17. 5,10-Methylenetetrahydrofolate:dUMP C-methyltransferase, EC 2.1.1.45
   (6R)-5,10-methylenetetrahydrofolate + dUMP <-> dTMP + dihydrofolate(2-)  (intracellular)
   Genes: BURPS668_2833 or BURPS668_A1563 or MetaCyc_GJ9C_5515_MONOMER or MetaCyc_GJ9C_2827_MONOMER
   KEGG R02101

18. ATP:dTMP phosphotransferase, EC 2.7.4.12, 2.7.4.9
   dTDP + ADP <-> dTMP + ATP  (intracellular)
   Genes: BURPS668_2281 or MetaCyc_GJ9C_5503_MONOMER or MetaCyc_GJ9C_2275_MONOMER
   KEGG R02094

19. Thymidylate 5'-phosphohydrolase, EC 3.1.3.35, 3.1.3.5
   H2O + dTMP <-> thymidine + phosphate  (intracellular)
   Genes: BURPS668_2201
   KEGG R01569

20. thymidine:phosphate deoxy-alpha-D-ribosyltransferase, EC 2.4.2.2, 2.4.2.4
   thymidine + phosphate <-> thymine + 2-deoxy-alpha-D-ribose 1-phosphate(2-)  (intracellular)
   Genes: BURPS668_A2806 or MetaCyc_GJ9C_6724_MONOMER
   KEGG R01570

21. deoxyuridine:orthophosphate 2-deoxy-D-ribosyltransferase, EC 2.4.2.1, 2.4.2.2, 2.4.2.23, 2.4.2.4
   2'-deoxyuridine + phosphate <-> uracil + 2-deoxy-alpha-D-ribose 1-phosphate(2-)  (intracellular)
   Genes: BURPS668_A2806
   KEGG R02484

22. Uridine:phosphate alpha-D-ribosyltransferase, EC 2.4.2.2, 2.4.2.3
   uridine + phosphate <-> uracil + alpha-D-ribose 1-phosphate(2-)  (intracellular)
   KEGG R01876

23. uracil,FMNH2:oxygen oxidoreductase (uracil hydroxylating, ring-opening), EC 1.14.99.46
   H(+) + (Z)-3-ureidoacrylate peracid + flavin mononucleotide <-> uracil + FMNH2 + dioxygen  (intracellular)
   KEGG R09936

24. 5-Methylcytosine aminohydrolase, EC 3.5.4.1
   H(+) + H2O + 5-methylcytosine <-> NH4(+) + thymine  (intracellular)
   Genes: BURPS668_A1120
   KEGG R01411

25. Deoxycytidine aminohydrolase, EC 3.5.4.14, 3.5.4.5
   H(+) + H2O + 2'-deoxycytidine <-> NH4(+) + 2'-deoxyuridine  (intracellular)
   Genes: BURPS668_A2803
   KEGG R02485

26. dCMP aminohydrolase, EC 3.5.4.12, 3.5.4.14
   H(+) + H2O + dCMP(2-) <-> NH4(+) + dUMP  (intracellular)
   Genes: MetaCyc_GJ9C_139_MONOMER or MetaCyc_GJ9C_2388_MONOMER
   KEGG R01663

27. R09983, EC 3.5.1.-
   H(+) + H2O + (Z)-3-aminoacrylate <-> NH4(+) + 3-oxopropanoate  (intracellular)
   KEGG R09983

28. 3-hydroxypropionate:NADP+ oxidoreductase, EC 1.1.1.-, 1.1.1.298
   H(+) + 3-oxopropanoate + NADPH <-> NADP(+) + 3-hydroxypropanoate  (intracellular)
   Genes: BURPS668_3198 or BURPS668_A1299 or MetaCyc_GJ9C_3191_MONOMER
   KEGG R09289

29. NADPH:oxidized-thioredoxin oxidoreductase, EC 1.6.4.5, 1.8.1.9
   H(+) + thioredoxin disulfide + NADPH <-> thioredoxin + NADP(+)  (intracellular)
   Genes: BURPS668_2991 or MetaCyc_GJ9C_5296_MONOMER or MetaCyc_GJ9C_2984_MONOMER
   KEGG R02016

30. 2'-Deoxyuridine 5'-triphosphate:oxydized-thioredoxin 2'-oxidoreductase, EC 1.17.4.2
   thioredoxin + CTP(3-) <-> thioredoxin disulfide + H2O + dCTP(3-)  (intracellular)
   Genes: BURPS668_2685
   KEGG R02022

31. ATP:dCDP phosphotransferase, EC 2.7.4.6
   H(+) + ATP + dCDP <-> dCTP(3-) + ADP  (intracellular)
   Genes: BURPS668_2193 or MetaCyc_GJ9C_2187_MONOMER
   KEGG R02326

32. Deoxycytidine triphosphate:DNA deoxynucleotidyltransferase (DNA-directed), EC 2.7.7.7
   diphosphate(3-) + DNA <-> dCTP(3-) + DNA  (intracellular)
   Genes: BURPS668_0088 or BURPS668_1016 or BURPS668_1197 or BURPS668_1465 or BURPS668_2206 or BURPS668_2280 or BURPS668_2940 or BURPS668_3413 or BURPS668_A2546
   KEGG R00377

33. deoxythymidine triphosphate:DNA deoxynucleotidyltransferase (DNA-directed), EC 2.7.7.7
   diphosphate(3-) + DNA <-> dTTP(3-) + DNA  (intracellular)
   Genes: BURPS668_0088 or BURPS668_1016 or BURPS668_1197 or BURPS668_1465 or BURPS668_2206 or BURPS668_2280 or BURPS668_2940 or BURPS668_3413 or BURPS668_A2546
   KEGG R00378

34. ATP:dTDP phosphotransferase, EC 2.7.4.6
   H(+) + dTDP + ATP <-> dTTP(3-) + ADP  (intracellular)
   Genes: BURPS668_2193 or MetaCyc_GJ9C_2187_MONOMER
   KEGG R02093

35. 2'-Deoxycytidine diphosphate:oxidized-thioredoxin 2'-oxidoreductase, EC 1.17.4.1
   thioredoxin + CDP <-> thioredoxin disulfide + H2O + dCDP  (intracellular)
   Genes: BURPS668_3473 or BURPS668_3474 or BURPS668_A0741 or BURPS668_A3210
   KEGG R02024

36. ATP:dCMP phosphotransferase, EC 2.7.4.14, 2.7.4.25, 2.7.4.-
   dCDP + ADP <-> dCMP(2-) + ATP  (intracellular)
   Genes: BURPS668_2883 or MetaCyc_GJ9C_2877_MONOMER
   KEGG R01665

37. 2'-Deoxycytidine 5'-monophosphate phosphohydrolase, EC 3.1.3.-, 3.1.3.5
   H2O + dCMP(2-) <-> 2'-deoxycytidine + phosphate  (intracellular)
   Genes: BURPS668_2201
   KEGG R01664

38. dCDP nucleotidohydrolase, EC 3.6.1.12, 3.6.1.15, 3.6.1.19, 3.6.1.6, 3.6.1.9
   H2O + dCDP <-> H(+) + dCMP(2-) + phosphate  (intracellular)
   Genes: BURPS668_2883
   KEGG R01667

39. ATP:thymidine 5'-phosphotransferase, EC 2.7.1.21
   H(+) + dTMP + ADP <-> ATP + thymidine  (intracellular)
   KEGG R01567

40. UTP:RNA uridylyltransferase, EC 2.7.7.48, 2.7.7.52, 2.7.7.6
   diphosphate(3-) + A 3'-phosphopolynucleotide <-> UTP (3-) + A 3'-phosphopolynucleotide  (intracellular)
   Genes: BURPS668_2948 or BURPS668_3720 or BURPS668_3753 or BURPS668_3754
   KEGG R00443

41. polyribonucleotide:phosphate uridylyltransferase, EC 2.7.7.8
   UDP + A 3'-phosphopolynucleotide <-> A 3'-phosphopolynucleotide + phosphate  (intracellular)
   Genes: BURPS668_1285
   KEGG R00438

42. CTP:RNA cytidylyltransferase (DNA-directed), EC 2.7.7.48, 2.7.7.6
   A 3'-phosphopolynucleotide + CTP(3-) <-> diphosphate(3-) + A 3'-phosphopolynucleotide  (intracellular)
   Genes: BURPS668_2948 or BURPS668_3720 or BURPS668_3753 or BURPS668_3754
   KEGG R00442

43. polyribonucleotide:phosphate cytidylyltransferase, EC 2.7.7.8
   CDP + A 3'-phosphopolynucleotide <-> A 3'-phosphopolynucleotide + phosphate  (intracellular)
   Genes: BURPS668_1285
   KEGG R00440

44. Uridine triphosphate pyrophosphohydrolase, EC 3.1.3.31, 3.1.4.1, 3.6.1.19, 3.6.1.23, 3.6.1.8, 3.6.1.9
   H(+) + diphosphate(3-) + UMP(2-) <-> UTP (3-) + H2O  (intracellular)
   Genes: BURPS668_2952
   KEGG R00662

45. ATP:UDP phosphotransferase, EC 2.7.4.6
   H(+) + UDP + ATP <-> UTP (3-) + ADP  (intracellular)
   Genes: BURPS668_2193
   KEGG R00156

46. UTP:L-glutamine amido-ligase (ADP-forming), EC 6.3.4.2
   2 H(+) + CTP(3-) + ADP + L-glutamate + phosphate <-> UTP (3-) + H2O + ATP + L-glutamine zwitterion  (intracellular)
   Genes: BURPS668_2579 or MetaCyc_GJ9C_2573_MONOMER
   KEGG R00573

47. hydrogen-carbonate:L-glutamine amido-ligase (ADP-forming, carbamate-phosphorylating), EC 6.3.5.5
   H2O + 2 ATP + L-glutamine zwitterion + bicarbonate <-> 2 H(+) + carbamoyl phosphate(2-) + 2 ADP + L-glutamate + phosphate  (intracellular)
   Genes: BURPS668_1475 or BURPS668_1477 or MetaCyc_GJ9C_1473_MONOMER or MetaCyc_GJ9C_1475_MONOMER
   KEGG R00575

48. carbamoyl-phosphate:L-aspartate carbamoyltransferase, EC 2.1.3.2
   H(+) + N-carbamoyl-L-aspartate(2-) + phosphate <-> carbamoyl phosphate(2-) + L-aspartate(1-)  (intracellular)
   Genes: BURPS668_3109 or BURPS668_A1687 or MetaCyc_GJ9C_5634_MONOMER or MetaCyc_GJ9C_3102_MONOMER
   KEGG R01397

49. Uridine 5'-monophosphate phosphohydrolase, EC 3.1.3.1, 3.1.3.2, 3.1.3.25, 3.1.3.31, 3.1.3.5, 3.1.4.16
   H2O + UMP(2-) <-> uridine + phosphate  (intracellular)
   Genes: BURPS668_2201
   KEGG R00963

50. GTP:uridine 5'-phosphotransferase, EC 2.7.1.48
   H(+) + uridine + GTP <-> H(+) + GDP(2-) + UMP(2-)  (intracellular)
   KEGG R00968

51. GTP:cytidine 5'-phosphotransferase, EC 2.7.1.-, 2.7.1.48
   H(+) + cytidine + GTP <-> H(+) + GDP(2-) + CMP  (intracellular)
   KEGG R00517

52. ATP:uridine 5'-phosphotransferase, EC 2.7.1.48
   H(+) + ADP + UMP(2-) <-> uridine + ATP  (intracellular)
   KEGG R00964

53. (S)-dihydroorotate:fumarate oxidoreductase, EC 1.3.98.1
   orotate + succinate(2-) <-> (S)-dihydroorotate + fumarate(2-)  (intracellular)
   Genes: BURPS668_1809 or MetaCyc_GJ9C_1806_MONOMER
   KEGG R01867

54. (S)-dihydroorotate amidohydrolase, EC 3.5.2.3
   H2O + (S)-dihydroorotate <-> H(+) + N-carbamoyl-L-aspartate(2-)  (intracellular)
   Genes: BURPS668_3108 or BURPS668_3382 or MetaCyc_GJ9C_3101_MONOMER or MetaCyc_GJ9C_3375_MONOMER
   KEGG R01993

55. (S)-dihydroorotate:quinone oxidoreductase, EC 1.3.5.2
   orotate + a quinol <-> a quinone + (S)-dihydroorotate  (intracellular)
   Genes: BURPS668_1809
   KEGG R01868

56. (S)-dihydroorotate:NAD+ oxidoreductase, EC 1.3.1.14, 1.3.3.2, 1.3.99.11
   H(+) + NADH(2-) + orotate <-> (S)-dihydroorotate + NAD(+)  (intracellular)
   Genes: BURPS668_1809
   KEGG R01869

57. R09981
   H2O + (Z)-3-ureidoacrylate + NAD(+) <-> NADH(2-) + (Z)-3-ureidoacrylate peracid  (intracellular)
   KEGG R09981

58. (Z)-3-ureidoacrylate-peracid amidohydrolase, EC 3.5.1.-, 3.5.1.110
   H2O + (Z)-3-ureidoacrylate peracid <-> H(+) + (Z)-3-aminoperacrylic acid + carbamate  (intracellular)
   KEGG R09947

59. ATP:CDP phosphotransferase, EC 2.7.4.3, 2.7.4.6
   H(+) + CDP + ATP <-> CTP(3-) + ADP  (intracellular)
   Genes: BURPS668_2193 or MetaCyc_GJ9C_2187_MONOMER
   KEGG R00570

60. ATP:CMP phosphotransferase, EC 2.7.4.14, 2.7.4.25, 2.7.4.3
   CDP + ADP <-> ATP + CMP  (intracellular)
   Genes: BURPS668_2883 or MetaCyc_GJ9C_2877_MONOMER
   KEGG R00512

61. Cytidine-5'-monophosphate phosphohydrolase, EC 3.1.3.1, 3.1.3.2, 3.1.3.5
   H2O + CMP <-> cytidine + phosphate  (intracellular)
   Genes: BURPS668_2201
   KEGG R00511

62. ATP:cytidine 5'-phosphotransferase, EC 2.7.1.-, 2.7.1.48, 2.7.1.76
   H(+) + CMP + ADP <-> ATP + cytidine  (intracellular)
   KEGG R00513

63. 2',3'-Cyclic UMP 3'-nucleotidohydrolase, EC 3.1.4.16
   H2O + 2',3'-cyclic UMP <-> H(+) + 3'-UMP  (intracellular)
   Genes: BURPS668_0430
   KEGG R03538

64. 2',3'-Cyclic CMP 3'-nucleotidohydrolase, EC 3.1.4.16
   H2O + 2',3'-cyclic CMP <-> H(+) + 3'-CMP  (intracellular)
   Genes: BURPS668_0430
   KEGG R03929